Pyrimidine metabolism in Lactiplantibacillus plantarum WCFS1
Subsystem of model_Lplantarum_diamond_auto (BioSystemsUM/merlinv4_paper), a genome-scale metabolic model of Lactiplantibacillus plantarum WCFS1. It holds 52 reactions and 26 genes.

1. 2',3'-Cyclic UMP + H2O <=> 3'-UMP, EC 3.1.4.16
   H2O + 2',3'-Cyclic UMP ⇌ 3'-UMP  (inside)
   Genes: lp_3400

2. 3'-UMP + H2O <=> Uridine + Orthophosphate, EC 3.1.3.6
   H2O + 3'-UMP ⇌ Uridine + Orthophosphate  (inside)
   Genes: lp_3400

3. dCTP + Uridine <=> dCDP + UMP, EC 2.7.1.48
   dCTP + Uridine ⇌ dCDP + UMP  (inside)
   Genes: lp_1562

4. UTP + Uridine <=> UDP + UMP, EC 2.7.1.48
   UTP + Uridine ⇌ UDP + UMP  (inside)
   Genes: lp_1562

5. GTP + Uridine <=> GDP + UMP, EC 2.7.1.48
   GTP + Uridine ⇌ GDP + UMP  (inside)
   Genes: lp_1562

6. Orotidine 5'-phosphate <=> UMP + CO2, EC 4.1.1.23
   Orotidine 5'-phosphate ⇌ UMP + CO2  (inside)
   Genes: lp_2698

7. UMP + Diphosphate <=> Uracil + 5-Phospho-alpha-D-ribose 1-diphosphate, EC 2.4.2.9
   Diphosphate + UMP ⇌ Uracil + 5-Phospho-alpha-D-ribose 1-diphosphate  (inside)
   Genes: lp_2374

8. Orotidine 5'-phosphate + Diphosphate <=> Orotate + 5-Phospho-alpha-D-ribose 1-diphosphate, EC 2.4.2.10
   Diphosphate + Orotidine 5'-phosphate ⇌ Orotate + 5-Phospho-alpha-D-ribose 1-diphosphate  (inside)
   Genes: lp_2697

9. (S)-Dihydroorotate + Fumarate <=> Orotate + Succinate, EC 1.3.98.1
   (S)-Dihydroorotate + Fumarate ⇌ Orotate + Succinate  (inside)
   Genes: lp_2699

10. dGTP + Uridine <=> dGDP + UMP, EC 2.7.1.48
   Uridine + dGTP ⇌ dGDP + UMP  (inside)
   Genes: lp_1562

11. dUTP + Uridine <=> dUDP + UMP, EC 2.7.1.48
   Uridine + dUTP ⇌ dUDP + UMP  (inside)
   Genes: lp_1562

12. ATP + Uridine <=> ADP + UMP, EC 2.7.1.213, 2.7.1.48
   ATP + Uridine ⇌ ADP + UMP  (inside)
   Genes: lp_1562

13. ATP + UMP <=> ADP + UDP, EC 2.7.4.4, 2.7.4.22, 2.7.4.14
   ATP + UMP ⇌ ADP + UDP  (inside)
   Genes: lp_2053

14. ITP + Uridine <=> IDP + UMP, EC 2.7.1.48
   ITP + Uridine ⇌ UMP + IDP  (inside)
   Genes: lp_1562

15. ITP + Cytidine <=> IDP + CMP, EC 2.7.1.48
   ITP + Cytidine ⇌ CMP + IDP  (inside)
   Genes: lp_1562

16. P1,P4-Bis(5'-uridyl) tetraphosphate + H2O <=> UTP + UMP, EC 3.6.1.17
   H2O + P1,P4-Bis(5'-uridyl) tetraphosphate ⇌ UTP + UMP  (inside)
   Genes: lp_1454

17. ATP + UTP + L-Glutamine + H2O <=> ADP + Orthophosphate + CTP + L-Glutamate, EC 6.3.4.2
   H2O + UTP + ATP + L-Glutamine ⇌ L-Glutamate + ADP + Orthophosphate + CTP  (inside)
   Genes: lp_0481

18. 2 ATP + L-Glutamine + HCO3- + H2O <=> 2 ADP + Orthophosphate + L-Glutamate + Carbamoyl phosphate, EC 6.3.5.5
   H2O + 2 ATP + HCO3- + L-Glutamine ⇌ L-Glutamate + Carbamoyl phosphate + 2 ADP + Orthophosphate  (inside)
   Genes: lp_1784 or lp_0526 or lp_2701 or lp_0527 or lp_2700 or lp_1783

19. Carbamoyl phosphate + L-Aspartate <=> Orthophosphate + N-Carbamoyl-L-aspartate, EC 2.1.3.2
   L-Aspartate + Carbamoyl phosphate ⇌ N-Carbamoyl-L-aspartate + Orthophosphate  (inside)
   Genes: lp_2703

20. (S)-Dihydroorotate + H2O <=> N-Carbamoyl-L-aspartate, EC 3.5.2.3
   (S)-Dihydroorotate + H2O ⇌ N-Carbamoyl-L-aspartate  (inside)
   Genes: lp_2702

21. CTP + Formate <=> dCTP + CO2 + H2O, EC 1.1.98.6
   Formate + CTP ⇌ H2O + dCTP + CO2  (inside)
   Genes: lp_2932

22. ATP + dCDP <=> ADP + dCTP, EC 2.7.4.6
   ATP + dCDP ⇌ dCTP + ADP  (inside)
   Genes: lp_0242

23. dCTP + Cytidine <=> dCDP + CMP, EC 2.7.1.48
   dCTP + Cytidine ⇌ CMP + dCDP  (inside)
   Genes: lp_1562

24. dCDP + Thioredoxin disulfide + H2O <=> Thioredoxin + CDP, EC 1.17.4.1
   H2O + dCDP + Thioredoxin disulfide ⇌ CDP + Thioredoxin  (inside)
   Genes: lp_0693 or lp_0692

25. ATP + CDP <=> ADP + CTP, EC 2.7.4.6
   ATP + CDP ⇌ ADP + CTP  (inside)
   Genes: lp_0242

26. ATP + UTP + Ammonia <=> ADP + Orthophosphate + CTP, EC 6.3.4.2
   UTP + Ammonia + ATP ⇌ ADP + Orthophosphate + CTP  (inside)
   Genes: lp_0481

27. ATP + CMP <=> ADP + CDP, EC 2.7.4.25, 2.7.4.14
   CMP + ATP ⇌ ADP + CDP  (inside)
   Genes: lp_1883

28. dUDP + Thioredoxin disulfide + H2O <=> Thioredoxin + UDP, EC 1.17.4.1
   H2O + dUDP + Thioredoxin disulfide ⇌ UDP + Thioredoxin  (inside)
   Genes: lp_0693 or lp_0692

29. ATP + dCMP <=> ADP + dCDP, EC 2.7.4.25, 2.7.4.14
   ATP + dCMP ⇌ ADP + dCDP  (inside)
   Genes: lp_1883

30. UTP + Formate <=> dUTP + CO2 + H2O, EC 1.1.98.6
   UTP + Formate ⇌ H2O + CO2 + dUTP  (inside)
   Genes: lp_2932

31. ATP + dUDP <=> ADP + dUTP, EC 2.7.4.6
   ATP + dUDP ⇌ ADP + dUTP  (inside)
   Genes: lp_0242

32. dUTP + H2O <=> dUMP + Diphosphate, EC 3.6.1.23
   H2O + dUTP ⇌ Diphosphate + dUMP  (inside)
   Genes: lp_0604

33. dUMP + 5,10-Methylenetetrahydrofolate <=> Dihydrofolate + dTMP, EC 2.1.1.45
   dUMP + 5,10-Methylenetetrahydrofolate ⇌ Dihydrofolate + dTMP  (inside)
   Genes: lp_1870

34. ATP + dTMP <=> ADP + dTDP, EC 2.7.4.9, 2.7.4.12
   ATP + dTMP ⇌ ADP + dTDP  (inside)
   Genes: lp_0703

35. ATP + dTDP <=> ADP + dTTP, EC 2.7.4.6
   ATP + dTDP ⇌ ADP + dTTP  (inside)
   Genes: lp_0242

36. dTTP + Cytidine <=> dTDP + CMP, EC 2.7.1.48
   dTTP + Cytidine ⇌ CMP + dTDP  (inside)
   Genes: lp_1562

37. dTTP + Uridine <=> dTDP + UMP, EC 2.7.1.48
   Uridine + dTTP ⇌ dTDP + UMP  (inside)
   Genes: lp_1562

38. dATP + Uridine <=> dADP + UMP, EC 2.7.1.48
   Uridine + dATP ⇌ dADP + UMP  (inside)
   Genes: lp_1562

39. dATP + Cytidine <=> dADP + CMP, EC 2.7.1.48
   dATP + Cytidine ⇌ CMP + dADP  (inside)
   Genes: lp_1562

40. ATP + Thymidine <=> ADP + dTMP, EC 2.7.1.21
   ATP + Thymidine ⇌ ADP + dTMP  (inside)
   Genes: lp_2379

41. ATP + dUMP <=> ADP + dUDP, EC 2.7.4.4, 2.7.4.9
   ATP + dUMP ⇌ ADP + dUDP  (inside)
   Genes: lp_0703

42. dUTP + Cytidine <=> dUDP + CMP, EC 2.7.1.48
   Cytidine + dUTP ⇌ CMP + dUDP  (inside)
   Genes: lp_1562

43. ATP + Deoxyuridine <=> ADP + dUMP, EC 2.7.1.21
   ATP + Deoxyuridine ⇌ ADP + dUMP  (inside)
   Genes: lp_2379

44. UTP + Cytidine <=> UDP + CMP, EC 2.7.1.48
   UTP + Cytidine ⇌ CMP + UDP  (inside)
   Genes: lp_1562

45. ATP + UDP <=> ADP + UTP, EC 2.7.4.6
   ATP + UDP ⇌ UTP + ADP  (inside)
   Genes: lp_0242

46. dGTP + Cytidine <=> dGDP + CMP, EC 2.7.1.48
   dGTP + Cytidine ⇌ CMP + dGDP  (inside)
   Genes: lp_1562

47. 2',3'-Cyclic CMP + H2O <=> 3'-CMP, EC 3.1.4.16
   H2O + 2',3'-Cyclic CMP ⇌ 3'-CMP  (inside)
   Genes: lp_3400

48. 3'-CMP + H2O <=> Cytidine + Orthophosphate, EC 3.1.3.6
   H2O + 3'-CMP ⇌ Orthophosphate + Cytidine  (inside)
   Genes: lp_3400

49. GTP + Cytidine <=> GDP + CMP, EC 2.7.1.48
   GTP + Cytidine ⇌ CMP + GDP  (inside)
   Genes: lp_1562

50. ATP + Cytidine <=> ADP + CMP, EC 2.7.1.213, 2.7.1.48
   ATP + Cytidine ⇌ CMP + ADP  (inside)
   Genes: lp_1562

51. (Z)-3-Ureidoacrylate peracid + NADH + H+ <=> Ureidoacrylate + NAD+ + H2O
   H+ + NADH + (Z)-3-Ureidoacrylate peracid ⇌ H2O + NAD+ + Ureidoacrylate  (inside)

52. 2'-Deoxy-5-hydroxymethylcytidine-5'-diphosphate + ATP <=> 2'-Deoxy-5-hydroxymethylcytidine-5'-triphosphate + ADP, EC 2.7.4.6
   2'-Deoxy-5-hydroxymethylcytidine-5'-diphosphate + ATP ⇌ 2'-Deoxy-5-hydroxymethylcytidine-5'-triphosphate + ADP  (inside)
   Genes: lp_0242